AGORA2 Staphylococcus aureus M0687: genome-scale metabolic model of Staphylococcus aureus M0687 (version 2.01)
AGORA2 reconstructs the metabolism of human-associated microbes: drafts from KBase/ModelSEED refined with the DEMETER pipeline (Heinken et al. 2023, PMID 36658342).

The model has 1404 reactions, 1170 metabolites and 829 genes. Metabolites by compartment: cytosol 1004, extracellular space 166.

Subsystems (reactions, genes):
- Transport, extracellular: 187, 145
- Exchange/demand reaction: 183, 112
- Glycerophospholipid metabolism: 160, 22
- Fatty acid synthesis: 124, 11
- Cell wall biosynthesis: 74, 32
- Nucleotide interconversion: 67, 31
- Valine, leucine, and isoleucine metabolism: 33, 26
- Glycolysis/gluconeogenesis: 33, 35
- Ubiquinone and other terpenoid-quinone biosynthesis: 24, 12
- Arginine and proline metabolism: 24, 25
- Folate metabolism: 24, 20
- Pyrimidine synthesis: 23, 14
- Pyruvate metabolism: 22, 26
- Glycine, serine, alanine, and threonine metabolism: 22, 23
- Citric acid cycle: 21, 20
- Pentose phosphate pathway: 21, 20
- Methionine and cysteine metabolism: 19, 20
- Peptide metabolism: 18, 3
- Histidine metabolism: 17, 16
- Vitamin B2 metabolism: 14, 13
- Aminosugar metabolism: 13, 16
- Reactions with no subsystem: 13, 19
- Thiamine metabolism: 12, 9
- Vitamin B12 metabolism: 11, 3
- CoA synthesis: 11, 10
- Purine synthesis: 11, 12
- Phenylalanine metabolism: 11, 11
- Purine catabolism: 10, 9
- Heme synthesis: 10, 10
- Pyrimidine catabolism: 10, 4
- NAD metabolism: 10, 8
- Galactose metabolism: 9, 6
- Tryptophan metabolism: 9, 14
- Fatty acid oxidation: 9, 8
- Lysine metabolism: 8, 8
- Alanine and aspartate metabolism: 8, 8
- Terpenoid backbone biosynthesis: 8, 5
- Drug metabolism: 7, 4
- Glutamate metabolism: 7, 8
- Glyoxylate and dicarboxylate metabolism: 7, 9
- Glutathione metabolism: 6, 4
- Urea cycle: 6, 7
- Cholesterol metabolism: 6, 5
- Fructose and mannose metabolism: 6, 6
- Propanoate metabolism: 5, 7
- Butanoate metabolism: 5, 5
- Squalene and cholesterol synthesis: 5, 5
- Unassigned: 5, 4
- Beta-alanine metabolism: 4, 3
- Nucleotide salvage pathway: 4, 4
- Biotin metabolism: 4, 5
- Starch and sucrose metabolism: 4, 2
- Pentose and glucuronate interconversions: 3, 3
- Tetrahydrobiopterin metabolism: 3, 2
- Naphthalene degradation: 3, 1
- Inositol phosphate metabolism: 3, 1
- Tyrosine metabolism: 3, 4
- ROS detoxification: 3, 8
- Polycyclic aromatic hydrocarbon degradation: 2, 1
- Vitamin B6 metabolism: 2, 3
- Aminobenzoate degradation: 2, 2
- Methane metabolism: 2, 4
- Oxidative phosphorylation: 2, 5
- tRNA Charging: 2, 2
- Nitrogen metabolism: 2, 1
- Sulfur metabolism: 2, 4
- Benzoate degradation: 1, 1
- Miscellaneous: 1, 0
- Selenoamino acid metabolism: 1, 1
- Biosynthesis of siderophore group nonribosomal peptides: 1, 1
- Lipoate metabolism: 1, 2
- Others: 1, 1